Cardiolipin Biosynthesis CL(i-13:0/14:0/18:0/19:0) (SMP0677086)

Organism: Rattus norvegicus
Category: Metabolite Pathway / Metabolic
Propagated by homology from SMP0231362

Description
Cardiolipin (CL) is an important component of the inner mitochondrial membrane where it constitutes about 20% of the total lipid composition. It is essential for the optimal function of numerous enzymes that are involved in mitochondrial energy metabolism (Wikipedia). Cardiolipin biosynthesis occurs mainly in the mitochondria, but there also exists an alternative synthesis route for CDP-diacylglycerol that takes place in the endoplasmic reticulum. This second route may supplement this pathway. All membrane-localized enzymes are coloured dark green in the image. First, dihydroxyacetone phosphate (or glycerone phosphate) from glycolysis is used by the cytosolic enzyme glycerol-3-phosphate dehydrogenase [NAD(+)] to synthesize sn-glycerol 3-phosphate. Second, the mitochondrial outer membrane enzyme glycerol-3-phosphate acyltransferase esterifies an acyl-group to the sn-1 position of sn-glycerol 3-phosphate to form 1-acyl-sn-glycerol 3-phosphate (lysophosphatidic acid or LPA). Third, the enzyme 1-acyl-sn-glycerol-3-phosphate acyltransferase converts LPA into phosphatidic acid (PA or 1,2-diacyl-sn-glycerol 3-phosphate) by esterifying an acyl-group to the sn-2 position of the glycerol backbone. PA is then transferred to the inner mitochondrial membrane to continue cardiolipin synthesis. Fourth, magnesium-dependent phosphatidate cytidylyltransferase catalyzes the conversion of PA into CDP-diacylglycerol. Fifth, CDP-diacylglycerol--glycerol-3-phosphate 3-phosphatidyltransferase synthesizes phosphatidylglycerophosphate (PGP). Sixth, phosphatidylglycerophosphatase and protein-tyrosine phosphatase dephosphorylates PGP to form phosphatidylglycerol (PG). Last, cardiolipin synthase catalyzes the synthesis of cardiolipin by transferring a phosphatidyl group from a second CDP-diacylglycerol to PG. It requires a divalent metal cation cofactor.

References
PMID 15057822, PMID 22673903, PMID 15489334, PMID 15632090